Galactose metabolism in Escherichia coli H736
Subsystem of AGORA2 Escherichia coli H736, a genome-scale metabolic model of Escherichia coli H736, version 2.01. It holds 13 reactions and 22 genes.

reaction | equation | compartment | EC | gene rule | PMID
galactose-6-phosphate isomerase | 6-Phospho-D-galactose ⇌ D-Tagatose 6-phosphate | cytosol | 5.3.1.26 | WP_000151748.1 or ECHG_RS20885 | -
galactonate dehydratase | D-Galactonate → 2-Dehydro-3-deoxy-D-galactonate + H2O | cytosol | 4.2.1.6 | ECHG_RS02870 or ECHG_RS02870 | -
2-dehydro-3-deoxygalactonokinase | 2-Dehydro-3-deoxy-D-galactonate + ATP → 2-Dehydro-3-deoxy-D-galactonate 6-phosphate + ADP + H+ | cytosol | 2.7.1.58 | WP_000127091.1 or ECHG_RS02860 | -
2-dehydro-3-deoxy-6-phosphogalactonate aldolase | 2-Dehydro-3-deoxy-D-galactonate 6-phosphate ⇌ Glyceraldehyde 3-phosphate + Pyruvate | cytosol | 4.1.2.21 | ECHG_RS02865 or ECHG_RS05960 | -
Tagatose-bisphosphate aldolase | D-Tagatose 1,6-biphosphate ⇌ Dihydroxyacetone phosphate + Glyceraldehyde 3-phosphate | cytosol | 4.1.2.40 | ECHG_RS05575 | -
3-Ketolactose galactohydrolase | 3-Ketolactose + H2O ⇌ 3-Keto-beta-D-galactose + beta D-glucose | cytosol | - | ECHG_RS19630 or WP_000177906.1 or ECHG_RS19320 or WP_001031684.1 | -
b-galactosidase | H2O + Lactose → D-Galactose + D-glucose | cytosol | 3.2.1.23 | (WP_000177906.1 or ECHG_RS19320 or WP_001031684.1 or ECHG_RS19630) or (WP_001031684.1 or WP_000177906.1 or ECHG_RS19320 or ECHG_RS19630) | -
Galactokinase | ATP + D-Galactose → ADP + D-galactopyranose 1-phosphate + H+ | cytosol | 2.7.1.6 | ECHG_RS17475 or WP_000053415.1 | -
Galactose-1-Phosphate Uridylyltransferase | D-galactopyranose 1-phosphate + H+ + UTP ⇌ Diphosphate + UDP-D-galactose(2-) | cytosol | 2.7.7.10, 2.7.7.64 | WP_000191497.1 or ECHG_RS17470 | -
UDPglucose 4-Epimerase | UDPglucose ⇌ UDP-D-galactose(2-) | cytosol | 5.1.3.2 | WP_001265438.1 or ECHG_RS17465 | -
UDPglucose-Hexose-1-Phosphate Uridylyltransferase | D-galactopyranose 1-phosphate + UDPglucose ⇌ D-Glucose 1-phosphate + UDP-D-galactose(2-) | cytosol | 2.7.7.12 | - | -
UTP-Glucose-1-Phosphate Uridylyltransferase | D-Glucose 1-phosphate + H+ + UTP ⇌ Diphosphate + UDPglucose | cytosol | 2.7.7.9 | ECHG_RS15050 or ECHG_RS10970 or WP_000718995.1 | -
1,4-Lactone hydroxyacylhydrolase | 1,4-Lactone + H2O ⇌ 4-Hydroxyacid + H+ | cytosol | - | WP_000152951.1 | -

Genes: WP_000127091.1, ECHG_RS02860, ECHG_RS02865, ECHG_RS05960, WP_000151748.1, ECHG_RS20885, ECHG_RS02870, ECHG_RS17475, WP_000053415.1, WP_000191497.1, ECHG_RS17470, ECHG_RS15050, ECHG_RS10970, WP_000718995.1, ECHG_RS19630, WP_000177906.1, ECHG_RS19320, WP_001031684.1, WP_000152951.1, ECHG_RS05575, WP_001265438.1, ECHG_RS17465